AGORA2 Helicobacter pylori B128: Lipopolysaccharide biosynthesis
Organism: Helicobacter pylori B128
31 reactions and 11 genes.
Reactions are grouped by the subsystem they have in other AGORA2 strains.

- D-Arabinose 5-phosphate + H2O + Phosphoenolpyruvate <=> 3-Deoxy-D-manno-octulosonate 8-phosphate + phosphate in the cytoplasm. 3-deoxy-D-manno-octulosonic-acid 8-phosphate synthease, reversible (EC 2.5.1.55), encoded by HPB128_155g60. MetaNetX MNXR3176.
- H2O + 3-Deoxy-D-manno-octulosonate 8-phosphate => 3-Deoxy-D-manno-2-octulosonate + phosphate in the cytoplasm. 3-deoxy-manno-octulosonate-8-phosphatase (EC 3.1.3.45), encoded by HPB128_155g38. MetaNetX MNXR3175.
- CTP + 3-Deoxy-D-manno-2-octulosonate => CMP-3-deoxy-D-manno-octulosonate + Diphosphate in the cytoplasm. 3-deoxy-manno-octulosonate cytidylyltransferase (EC 2.7.7.38), encoded by HPB128_21g3. MetaNetX MNXR69298.
- CMP-3-deoxy-D-manno-octulosonate + KDO-lipid IV(A) <=> CMP + H+ + KDO(2)-lipid IV(A) in the cytoplasm. 3-deoxy-D-manno-octulosonic acid transferase (EC 2.4.99.13), no gene assigned. MetaNetX MNXR3620.
- Dodecanoyl-ACP (n-C12:0ACP) + KDO(2)-lipid IV(A) => acyl carrier protein + KDO(2)-lipid IV(A) with laurate in the cytoplasm. Endotoxin Synthesis (lauroyl transferase) (EC 2.3.1.-), encoded by HPB128_21g58. MetaNetX MNXR37169.
- KDO(2)-lipid IV(A) with laurate + Myristoyl-ACP (n-C14:0ACP) => acyl carrier protein + KDO(2)-lipid (A) in the cytoplasm. Endotoxin Synthesis (myristoyl transferase) (EC 2.3.1.-), no gene assigned. MetaNetX MNXR26675.
- ADP-L-glycero-D-manno-heptose + KDO(2)-lipid (A) => ADP + H+ + heptosyl-kdo2-lipidA in the cytoplasm. heptosyltransferase I (LPS core synthesis) (EC 2.4.1.-), encoded by HPB128_21g57. MetaNetX MNXR2941.
- ADP-L-glycero-D-manno-heptose + heptosyl-kdo2-lipidA => ADP + H+ + heptosyl-heptosyl-kdo2-lipidA in the cytoplasm. heptosyltransferase II (LPS core synthesis) (EC 2.4.1.-), encoded by HPB128_132g46. MetaNetX MNXR2942.
- ATP + heptosyl-heptosyl-kdo2-lipidA => ADP + H+ + phospho-heptosyl-heptosyl-kdo2-lipidA in the cytoplasm. LPS heptose kinase I (LPS core synthesis) (EC 2.7.1.166), no gene assigned. MetaNetX MNXR69227.
- ADP-L-glycero-D-manno-heptose + phospho-heptosyl-heptosyl-kdo2-lipidA => ADP + H+ + heptosyl-phospho-heptosyl-heptosyl-kdo2-lipidA in the cytoplasm. heptosyltransferase III (LPS core synthesis) (EC 2.4.1.-), no gene assigned. MetaNetX MNXR83108.
- ATP + heptosyl-phospho-heptosyl-heptosyl-kdo2-lipidA => ADP + H+ + phospho-heptosyl-phospho-heptosyl-heptosyl-kdo2-lipidA in the cytoplasm. LPS heptose kinase II (LPS core synthesis) (EC 2.7.1.167), no gene assigned. MetaNetX MNXR69228.
- CMP-3-deoxy-D-manno-octulosonate + phospho-heptosyl-phospho-heptosyl-heptosyl-kdo2-lipidA => CMP + H+ + kdo-phospho-heptosyl-phospho-heptosyl-heptosyl-kdo2-lipidA in the cytoplasm. 3-deoxy-D-manno-octulosonic acid transferase III (LPS core biosynthesis) (EC 2.4.99.12), no gene assigned. MetaNetX MNXR69478.
- dTDP-L-rhamnose + kdo-phospho-heptosyl-phospho-heptosyl-heptosyl-kdo2-lipidA => dTDP + H+ + inner core oligosaccharide lipid A (E coli) in the cytoplasm. rhamnosyltransferase I (LPS core biosynthesis) (EC 2.4.1.-), no gene assigned. MetaNetX MNXR94267.
- inner core oligosaccharide lipid A (E coli) + UDPglucose => glucosyl-inner core oligosaccharide lipid A + H+ + UDP in the cytoplasm. glucosyltransferase I (LPS core synthesis) (EC 2.4.1.-), no gene assigned. MetaNetX MNXR94192.
- glucosyl-inner core oligosaccharide lipid A + UDPglucose => galactosyl-glucosyl-inner core oligosaccharide lipid A + H+ + UDP in the cytoplasm. galactosyltransferase I (LPS core synthesis) (EC 2.4.1.-), no gene assigned. MetaNetX MNXR69104.
- galactosyl-glucosyl-inner core oligosaccharide lipid A + UDPglucose => glucosyl-galactosyl-glucosyl-inner core oligosaccharide lipid A + H+ + UDP in the cytoplasm. glucosyltransferase II (LPS core synthesis) (EC 2.4.1.-), no gene assigned. MetaNetX MNXR69158.
- glucosyl-galactosyl-glucosyl-inner core oligosaccharide lipid A + UDPglucose => glucosyl-glucosyl-galactosyl-glucosyl-inner core oligosaccharide lipid A + H+ + UDP in the cytoplasm. glucosyltransferase III (LPS core synthesis) (EC 2.4.1.-), no gene assigned. MetaNetX MNXR69159.
- ADP-L-glycero-D-manno-heptose + glucosyl-glucosyl-galactosyl-glucosyl-inner core oligosaccharide lipid A => ADP + core oligosaccharide lipid A + H+ in the cytoplasm. heptosyltransferase IV (LPS core synthesis) (EC 2.4.1.56), no gene assigned. MetaNetX MNXR83109.
- CMP-3-deoxy-D-manno-octulosonate + 2,3,23-Tetrakis(beta-hydroxymyristoyl)-D-glucosaminyl-1,6-beta-D-glucosamine 1,4-bisphosphate => CMP + H+ + KDO-lipid IV(A) in the cytoplasm. 3-deoxy-D-manno-octulosonic acid transferase (EC 2.4.99.12), no gene assigned. MetaNetX MNXR3619.
- D-Arabinose + Pyruvate => 3-Deoxy-D-manno-2-octulosonate in the cytoplasm. 3-Deoxy-D-manno-octulosonate synthase (EC 4.1.2.23), no gene assigned. MetaNetX MNXR7083.
- Sedoheptulose 7-phosphate <=> D-Glycero-D-manno-heptose 7-phosphate in the cytoplasm. sedoheptulose 7-phosphate isomerase (reversible) (EC 5.3.1.-), no gene assigned. MetaNetX MNXR19002.
- ATP + D-Glycero-D-manno-heptose 7-phosphate => ADP + D-Glycero-D-manno-heptose 1,7-bisphosphate + H+ in the cytoplasm. D-glycero-D-manno-heptose 7-phosphate kinase (EC 2.7.1.167, 2.7.7.70), no gene assigned. MetaNetX MNXR58824.
- D-Glycero-D-manno-heptose 1,7-bisphosphate + H2O => D-Glycero-D-manno-heptose 1-phosphate + phosphate in the cytoplasm. D-glycero-D-manno-heptose 1,7-bisphosphate phosphatase (EC 3.1.3.82, 3.1.3.83), encoded by HPB128_151g13. MetaNetX MNXR2786.
- ATP + D-Glycero-D-manno-heptose 1-phosphate + H+ => ADP-D-glycero-D-manno-heptose + Diphosphate in the cytoplasm. D-glycero-D-manno-hepose 1-phosphate adenyltransferase (EC 2.7.1.167, 2.7.7.70), no gene assigned. MetaNetX MNXR74523.
- ADP-D-glycero-D-manno-heptose => ADP-L-glycero-D-manno-heptose in the cytoplasm. ADP-D-glycero-D-manno-heptose epimerase (EC 5.1.3.20), encoded by HPB128_151g12. MetaNetX MNXR74422.
- dTDP-4-dehydro-6-deoxy-L-mannose(2-) + H+ + NADPH <=> dTDP-L-rhamnose + NADP+ in the cytoplasm. dTDP-4-dehydrorhamnose reductase, reversible (EC 1.1.1.133), no gene assigned. MetaNetX MNXR69950.
- H2O + UDP-3-O-(3-hydroxytetradecanoyl)-N-acetylglucosamine => Acetate + UDP-3-O-(3-hydroxytetradecanoyl)-D-glucosamine in the cytoplasm. UDP-3-O-acetylglucosamine deacetylase (EC 3.5.1.108), encoded by HPB128_21g181. MetaNetX MNXR56025.
- (R)-3-Hydroxytetradecanoyl-[acyl-carrier protein] + UDP-3-O-(3-hydroxytetradecanoyl)-D-glucosamine => acyl carrier protein + H+ + UDP-2,3-bis(3-hydroxytetradecanoyl)glucosamine in the cytoplasm. UDP-3-O-(3-hydroxymyristoyl)glucosamine acyltransferase (EC 2.3.1.191), no gene assigned. MetaNetX MNXR38093.
- 2,3-Bis(3-hydroxytetradecanoyl)-beta-D-glucosaminyl 1-phosphate + UDP-2,3-bis(3-hydroxytetradecanoyl)glucosamine => H+ + Lipid A Disaccharide + UDP in the cytoplasm. Lipid A disaccaride synthase (EC 2.4.1.182), encoded by HPB128_148g10. MetaNetX MNXR55674.
- ATP + Lipid A Disaccharide => ADP + H+ + 2,3,23-Tetrakis(beta-hydroxymyristoyl)-D-glucosaminyl-1,6-beta-D-glucosamine 1,4-bisphosphate in the cytoplasm. Tetraacyldisaccharide 4kinase (EC 2.7.1.130), encoded by HPB128_21g113. MetaNetX MNXR5010.
- H2O + UDP-2,3-bis(3-hydroxytetradecanoyl)glucosamine => 2 H+ + 2,3-Bis(3-hydroxytetradecanoyl)-beta-D-glucosaminyl 1-phosphate + UMP in the cytoplasm. UDP-sugar hydrolase (EC 3.6.1.45), no gene assigned. MetaNetX MNXR5314.

Genes: HPB128_151g12, HPB128_21g58, HPB128_151g13, HPB128_21g57, HPB128_132g46, HPB128_21g3, HPB128_155g38, HPB128_155g60, HPB128_148g10, HPB128_21g113, HPB128_21g181